One subsystem of SRR9275498.asm1 (Gibbons-Lab/2021_microbiome_course_data), a genome-scale metabolic model of an organism or community that the file does not name: 3 reactions and 1 gene.
The model file names no subsystems; reactions are grouped by the subsystem or pathway that their identifiers have in BiGG, VMH, KEGG or MetaCyc, so a group may be only a fragment of its pathway.

1. P52O
   2-Oxoglutarate + Pyridoxamine 5'-phosphate => D-Glutamate + Pyridoxal 5'-phosphate  (cytosol)

2. Pyridoxine oxidase, EC 1.1.3.12, 1.4.3.5
   O2 + Pyridoxine => Hydrogen peroxide + Pyridoxal  (cytosol)

3. Pyridoxine:NADP+ 4-oxidoreductase, EC 1.1.1.65
   H+ + NADPH + Pyridoxal => NADP+ + Pyridoxine  (cytosol)
   Genes: k141_48_32

Subsystem: Vitamin B6 metabolism